One subsystem of modelKMX_BGL (edkerk/pcSecYeastSpecies), a genome-scale metabolic model of an organism or community that the file does not name: 21465 reactions and 269 genes (part 61 of 97).
The model file names no subsystems; reactions are grouped by the subsystem or pathway that their identifiers have in BiGG, VMH, KEGG or MetaCyc, so a group may be only a fragment of its pathway.

12297. KLMA_60338_Survaliancecplx formation of misfoled protein_Yos9p_Hrd1p_Hrd3p
   8 Ubiquitin for Transfer [cytoplasm] + KLMA_60338_misf_G5 [endoplasmic reticulum] => 8 Ubiquitin [cytoplasm] + KLMA 60338 misf G6 [cytoplasm]

12298. KLMA 60338 mature LDSV Arf1p Sec3p Sec5p Sec6p Sec8p Sec10p Sec15p Exo70p Exo84p Sec4p Chc1p Clc1p
   H2O [cytoplasm] + GTP [cytoplasm] + KLMA 60338 mature[Golgi] [Golgi] => H+ [cytoplasm] + phosphate [cytoplasm] + GDP [cytoplasm] + KLMA_60338_folding [cell envelope]

12299. r_1416_3_fwd_complex_formation
   KLMA_60338_folding [cell envelope] => r 1416 3 fwd complex [cytoplasm]

12300. r_1416_3_rvs_complex_formation
   KLMA_60338_folding [cell envelope] => r 1416 3 rvs complex [cytoplasm]

12301. r_1417_2_fwd_complex_formation
   KLMA_60338_folding [cell envelope] => r 1417 2 fwd complex [cytoplasm]

12302. r_1417_2_rvs_complex_formation
   KLMA_60338_folding [cell envelope] => r 1417 2 rvs complex [cytoplasm]

12303. r_1418_5_fwd_complex_formation
   KLMA_60338_folding [cell envelope] => r 1418 5 fwd complex [cytoplasm]

12304. r_1418_5_rvs_complex_formation
   KLMA_60338_folding [cell envelope] => r 1418 5 rvs complex [cytoplasm]

12305. r_1423_4_fwd_complex_formation
   KLMA_60338_folding [cell envelope] => r 1423 4 fwd complex [cytoplasm]

12306. r_1423_4_rvs_complex_formation
   KLMA_60338_folding [cell envelope] => r 1423 4 rvs complex [cytoplasm]

12307. r_1424_5_fwd_complex_formation
   KLMA_60338_folding [cell envelope] => r 1424 5 fwd complex [cytoplasm]

12308. r_1424_5_rvs_complex_formation
   KLMA_60338_folding [cell envelope] => r 1424 5 rvs complex [cytoplasm]

12309. r_1432_3_fwd_complex_formation
   KLMA_60338_folding [cell envelope] => r 1432 3 fwd complex [cytoplasm]

12310. r_1432_3_rvs_complex_formation
   KLMA_60338_folding [cell envelope] => r 1432 3 rvs complex [cytoplasm]

12311. r_1449_3_fwd_complex_formation
   KLMA_60338_folding [cell envelope] => r 1449 3 fwd complex [cytoplasm]

12312. r_1449_3_rvs_complex_formation
   KLMA_60338_folding [cell envelope] => r 1449 3 rvs complex [cytoplasm]

12313. r_1466_3_fwd_complex_formation
   KLMA_60338_folding [cell envelope] => r 1466 3 fwd complex [cytoplasm]

12314. r_1466_3_rvs_complex_formation
   KLMA_60338_folding [cell envelope] => r 1466 3 rvs complex [cytoplasm]

12315. Importing KLMA_60357 into m
   KLMA 60357 peptide [cytoplasm] => KLMA 60357 peptide [mitochondrion]

12316. export KLMA_60357 subunit from m
   KLMA 60357 subunit [mitochondrion] => KLMA 60357 subunit [cytoplasm]

12317. KLMA_60361 Signal peptidase
   H2O [cytoplasm] + KLMA 60361 translocate 3 [cytoplasm] => KLMA_60361 [endoplasmic reticulum] + KLMA_60361_sp [endoplasmic reticulum]

12318. KLMA_60361_ERNG_NG_OSTC_complex ER N-glycosylation
   3 Glucose(3)Mannose(9)GlucoseNAc(2)-PP-dolichol [endoplasmic reticulum] + KLMA_60361 [endoplasmic reticulum] => 3 dolichyl phosphate[endoplasmic reticulum] + KLMA_60361_G3M9 [endoplasmic reticulum]

12319. KLMA_60361_export sp to cytosol
   KLMA_60361_sp [endoplasmic reticulum] => KLMA 60361 sp [cytoplasm]

12320. KLMA_60361_M9_Survaliancecplx formation of misfoled protein_Yos9p_Hrd1p_Hrd3p
   8 Ubiquitin for Transfer [cytoplasm] + KLMA_60361_M9_misf_G5 [endoplasmic reticulum] => 8 Ubiquitin [cytoplasm] + KLMA 60361 M9 misf G6 [cytoplasm]

12321. KLMA 60361 M9 ERAD sec Dsk2p Rad23p Png1p Uba1p complex
   KLMA 60361 M9 misf G6 [cytoplasm] => 6 N-acetyl-alpha-D-glucosamine 1-phosphate [cytoplasm] + 21 D-mannose [endoplasmic reticulum] + KLMA 60361 misfolding [cytoplasm]

12322. KLMA 60361 M8 GNG G4 mature LDSV Arf1p Sec3p Sec5p Sec6p Sec8p Sec10p Sec15p Exo70p Exo84p Sec4p Chc1p Clc1p
   H2O [cytoplasm] + GTP [cytoplasm] + KLMA 60361 M8 GNG G4 mature[Golgi] [Golgi] => H+ [cytoplasm] + phosphate [cytoplasm] + GDP [cytoplasm] + KLMA_60361_folding [cell envelope]

12323. r_1349_complex_formation
   KLMA_60361_folding [cell envelope] => r 1349 complex [cytoplasm]

12324. sec_Gup1p_complex_formation
   KLMA_60361_folding [cell envelope] => sec_Gup1p_complex [endoplasmic reticulum membrane]

12325. KLMA_60370 Signal peptidase
   H2O [cytoplasm] + KLMA 60370 translocate 3 [cytoplasm] => KLMA_60370 [endoplasmic reticulum] + KLMA_60370_sp [endoplasmic reticulum]

12326. KLMA_60370_export sp to cytosol
   KLMA_60370_sp [endoplasmic reticulum] => KLMA 60370 sp [cytoplasm]

12327. KLMA_60370_Survaliancecplx formation of misfoled protein_Yos9p_Hrd1p_Hrd3p
   8 Ubiquitin for Transfer [cytoplasm] + KLMA_60370_misf_G5 [endoplasmic reticulum] => 8 Ubiquitin [cytoplasm] + KLMA 60370 misf G6 [cytoplasm]

12328. KLMA 60370 mature LDSV Arf1p Sec3p Sec5p Sec6p Sec8p Sec10p Sec15p Exo70p Exo84p Sec4p Chc1p Clc1p
   H2O [cytoplasm] + GTP [cytoplasm] + KLMA 60370 mature[Golgi] [Golgi] => H+ [cytoplasm] + phosphate [cytoplasm] + GDP [cytoplasm] + KLMA_60370_folding [cell envelope]

12329. r_1388_fwd_complex_formation
   KLMA_60370_folding [cell envelope] => r 1388 fwd complex [cytoplasm]

12330. r_1388_rvs_complex_formation
   KLMA_60370_folding [cell envelope] => r 1388 rvs complex [cytoplasm]

12331. Importing KLMA_60393 into m
   KLMA 60393 peptide [cytoplasm] => KLMA 60393 peptide [mitochondrion]

12332. export KLMA_60393 subunit from m
   KLMA 60393 subunit [mitochondrion] => KLMA 60393 subunit [cytoplasm]

12333. Importing KLMA_60401 into p
   KLMA 60401 peptide [cytoplasm] => KLMA 60401 peptide [peroxisome]

12334. export KLMA_60401 subunit from p
   KLMA 60401 subunit [peroxisome] => KLMA 60401 subunit [cytoplasm]

12335. KLMA_60414 Signal peptidase
   H2O [cytoplasm] + KLMA 60414 translocate 3 [cytoplasm] => KLMA_60414 [endoplasmic reticulum] + KLMA_60414_sp [endoplasmic reticulum]

12336. KLMA_60414_export sp to cytosol
   KLMA_60414_sp [endoplasmic reticulum] => KLMA 60414 sp [cytoplasm]

12337. KLMA_60414_Survaliancecplx formation of misfoled protein_Yos9p_Hrd1p_Hrd3p
   8 Ubiquitin for Transfer [cytoplasm] + KLMA_60414_misf_G5 [endoplasmic reticulum] => 8 Ubiquitin [cytoplasm] + KLMA 60414 misf G6 [cytoplasm]

12338. KLMA 60414 mature LDSV Arf1p Sec3p Sec5p Sec6p Sec8p Sec10p Sec15p Exo70p Exo84p Sec4p Chc1p Clc1p
   H2O [cytoplasm] + GTP [cytoplasm] + KLMA 60414 mature[Golgi] [Golgi] => H+ [cytoplasm] + phosphate [cytoplasm] + GDP [cytoplasm] + KLMA_60414_folding [cell envelope]

12339. r_1310_2_fwd_complex_formation
   KLMA_60414_folding [cell envelope] => r 1310 2 fwd complex [cytoplasm]

12340. r_1310_2_rvs_complex_formation
   KLMA_60414_folding [cell envelope] => r 1310 2 rvs complex [cytoplasm]

12341. r_1360_2_fwd_complex_formation
   KLMA_60414_folding [cell envelope] => r 1360 2 fwd complex [cytoplasm]

12342. r_1360_2_rvs_complex_formation
   KLMA_60414_folding [cell envelope] => r 1360 2 rvs complex [cytoplasm]

12343. r_1478_3_fwd_complex_formation
   KLMA_60414_folding [cell envelope] => r 1478 3 fwd complex [cytoplasm]

12344. r_1478_3_rvs_complex_formation
   KLMA_60414_folding [cell envelope] => r 1478 3 rvs complex [cytoplasm]

12345. KLMA_60417 Signal peptidase
   H2O [cytoplasm] + KLMA 60417 translocate 3 [cytoplasm] => KLMA_60417 [endoplasmic reticulum] + KLMA_60417_sp [endoplasmic reticulum]

12346. KLMA_60417_ERNG_NG_OSTC_complex ER N-glycosylation
   Glucose(3)Mannose(9)GlucoseNAc(2)-PP-dolichol [endoplasmic reticulum] + KLMA_60417 [endoplasmic reticulum] => dolichyl phosphate[endoplasmic reticulum] + KLMA_60417_G3M9 [endoplasmic reticulum]

12347. KLMA_60417_export sp to cytosol
   KLMA_60417_sp [endoplasmic reticulum] => KLMA 60417 sp [cytoplasm]

12348. KLMA_60417_M9_Survaliancecplx formation of misfoled protein_Yos9p_Hrd1p_Hrd3p
   8 Ubiquitin for Transfer [cytoplasm] + KLMA_60417_M9_misf_G5 [endoplasmic reticulum] => 8 Ubiquitin [cytoplasm] + KLMA 60417 M9 misf G6 [cytoplasm]

12349. KLMA 60417 M9 ERAD sec Dsk2p Rad23p Png1p Uba1p complex
   KLMA 60417 M9 misf G6 [cytoplasm] => 2 N-acetyl-alpha-D-glucosamine 1-phosphate [cytoplasm] + 7 D-mannose [endoplasmic reticulum] + KLMA 60417 misfolding [cytoplasm]

12350. KLMA 60417 M8 GNG G4 mature GLER COPI formation Arf1p Gea1p Gea2p Rer1p Erd2p Cop1p Sec26p Sec27p Sec21p Ret2p Sec28p Ret3p
   2 H2O [cytoplasm] + 2 GTP [cytoplasm] + KLMA 60417 M8 GNG G4 mature[Golgi] [Golgi] => 2 H+ [cytoplasm] + 2 phosphate [cytoplasm] + 2 GDP [cytoplasm] + KLMA 60417 M8 GNG G4 mature COPI G1 [cytoplasm]

12351. KLMA 60417 M8 GNG G4 mature GLER COPI uncoating and fission Rer1p Ret2p Cop1p Sec27p Sec21p Bet1p
   KLMA 60417 M8 GNG G4 mature COPI G1 [cytoplasm] => KLMA_60417_mature [endoplasmic reticulum]

12352. KLMA_60419_Post_translation_PSTB_sec_Get1_Get2_complex
   KLMA 60419 translocate 2 [cytoplasm] => KLMA_60419 [endoplasmic reticulum]

12353. KLMA 60419 GPI G6 OG M1 M9 ERADM sec Sbh1p Sss1p Ssh1p Cdc48p Ubx2p Ufd1p Npl4p complex
   8 Ubiquitin for Transfer [cytoplasm] + KLMA_60419_GPI_G6_OG_M1_M9_misf_G5 [endoplasmic reticulum] => 8 Ubiquitin [cytoplasm] + KLMA 60419 GPI G6 OG M1 M9 misf G6 [cytoplasm]

12354. KLMA 60419 GPI G6 OG M1 M9 ERAD sec Dsk2p Rad23p Png1p Uba1p complex
   KLMA 60419 GPI G6 OG M1 M9 misf G6 [cytoplasm] => 18 N-acetyl-alpha-D-glucosamine 1-phosphate [cytoplasm] + 64 D-mannose [endoplasmic reticulum] + KLMA 60419 misfolding [cytoplasm]

12355. KLMA 60419 GPI G6 OG M1 M8 GNG G4 GOG G2 mature GLER COPI formation Arf1p Gea1p Gea2p Rer1p Erd2p Cop1p Sec26p Sec27p Sec21p Ret2p Sec28p Ret3p
   2 H2O [cytoplasm] + 2 GTP [cytoplasm] + KLMA 60419 GPI G6 OG M1 M8 GNG G4 GOG G2 mature[Golgi] [Golgi] => 2 H+ [cytoplasm] + 2 phosphate [cytoplasm] + 2 GDP [cytoplasm] + KLMA 60419 GPI G6 OG M1 M8 GNG G4 GOG G2 mature COPI G1 [cytoplasm]

12356. KLMA 60419 GPI G6 OG M1 M8 GNG G4 GOG G2 mature GLER COPI uncoating and fission Rer1p Ret2p Cop1p Sec27p Sec21p Bet1p
   KLMA 60419 GPI G6 OG M1 M8 GNG G4 GOG G2 mature COPI G1 [cytoplasm] => KLMA_60419_mature [endoplasmic reticulum]

12357. KLMA_60420_Post_translation_PSTA_sec_BIP_NEFS_complex
   12 ATP [cytoplasm] + 12 H2O [cytoplasm] + KLMA 60420 translocate 3 [cytoplasm] => 12 H+ [cytoplasm] + 12 ADP [cytoplasm] + 12 phosphate [cytoplasm] + KLMA_60420 [endoplasmic reticulum]

12358. KLMA_60420_DSB_Survaliancecplx formation of misfoled protein_Yos9p_Hrd1p_Hrd3p
   8 Ubiquitin for Transfer [cytoplasm] + KLMA_60420_DSB_misf_G5 [endoplasmic reticulum] => 8 Ubiquitin [cytoplasm] + KLMA 60420 DSB misf G6 [cytoplasm]

12359. KLMA 60420 DSB mature transportFromGolgiToOthercompartment
   KLMA 60420 DSB mature[Golgi] [Golgi] => KLMA 60420 folding [mitochondrion]

12360. r_0034_fwd_complex_formation
   KLMA 60420 folding [mitochondrion] => r 0034 fwd complex [cytoplasm]

12361. r_0034_rvs_complex_formation
   KLMA 60420 folding [mitochondrion] => r 0034 rvs complex [cytoplasm]

12362. r_0169_3_complex_formation
   KLMA 60420 folding [mitochondrion] => r 0169 3 complex [cytoplasm]

12363. r_0170_3_complex_formation
   KLMA 60420 folding [mitochondrion] => r 0170 3 complex [cytoplasm]

12364. r_0607_complex_formation
   KLMA 60420 folding [mitochondrion] => r 0607 complex [cytoplasm]

12365. r_0608_complex_formation
   KLMA 60420 folding [mitochondrion] => r 0608 complex [cytoplasm]

12366. KLMA_60426 Signal peptidase
   H2O [cytoplasm] + KLMA 60426 translocate 3 [cytoplasm] => KLMA_60426 [endoplasmic reticulum] + KLMA_60426_sp [endoplasmic reticulum]

12367. KLMA_60426_ERNG_NG_OSTC_complex ER N-glycosylation
   3 Glucose(3)Mannose(9)GlucoseNAc(2)-PP-dolichol [endoplasmic reticulum] + KLMA_60426 [endoplasmic reticulum] => 3 dolichyl phosphate[endoplasmic reticulum] + KLMA_60426_G3M9 [endoplasmic reticulum]

12368. KLMA_60426_export sp to cytosol
   KLMA_60426_sp [endoplasmic reticulum] => KLMA 60426 sp [cytoplasm]

12369. KLMA 60426 M9 ERADM sec Sbh1p Sss1p Ssh1p Cdc48p Ubx2p Ufd1p Npl4p complex
   8 Ubiquitin for Transfer [cytoplasm] + KLMA_60426_M9_misf_G5 [endoplasmic reticulum] => 8 Ubiquitin [cytoplasm] + KLMA 60426 M9 misf G6 [cytoplasm]

12370. KLMA 60426 M9 ERAD sec Dsk2p Rad23p Png1p Uba1p complex
   KLMA 60426 M9 misf G6 [cytoplasm] => 6 N-acetyl-alpha-D-glucosamine 1-phosphate [cytoplasm] + 21 D-mannose [endoplasmic reticulum] + KLMA 60426 misfolding [cytoplasm]

12371. KLMA 60426 M8 GNG G4 mature GLER COPI formation Arf1p Gea1p Gea2p Rer1p Erd2p Cop1p Sec26p Sec27p Sec21p Ret2p Sec28p Ret3p
   2 H2O [cytoplasm] + 2 GTP [cytoplasm] + KLMA 60426 M8 GNG G4 mature[Golgi] [Golgi] => 2 H+ [cytoplasm] + 2 phosphate [cytoplasm] + 2 GDP [cytoplasm] + KLMA 60426 M8 GNG G4 mature COPI G1 [cytoplasm]

12372. KLMA 60426 M8 GNG G4 mature GLER COPI uncoating and fission Rer1p Ret2p Cop1p Sec27p Sec21p Bet1p
   KLMA 60426 M8 GNG G4 mature COPI G1 [cytoplasm] => KLMA_60426_mature [endoplasmic reticulum]

12373. KLMA_60455 Signal peptidase
   H2O [cytoplasm] + KLMA 60455 translocate 3 [cytoplasm] => KLMA_60455 [endoplasmic reticulum] + KLMA_60455_sp [endoplasmic reticulum]

12374. KLMA_60455_OG_EROG_Pmt2p_Pmt5p_Pmt1p_Pmt6p_Pmt4p_Pmt3p_complex ER O-glycosylation
   2 dolichyl D-mannosyl phosphate [endoplasmic reticulum] + KLMA_60455 [endoplasmic reticulum] => 2 dolichyl phosphate[endoplasmic reticulum] + KLMA_60455_OG_M1 [endoplasmic reticulum]

12375. KLMA_60455_OG_M1_ERNG_NG_OSTC_complex ER N-glycosylation
   6 Glucose(3)Mannose(9)GlucoseNAc(2)-PP-dolichol [endoplasmic reticulum] + KLMA_60455_OG_M1 [endoplasmic reticulum] => 6 dolichyl phosphate[endoplasmic reticulum] + KLMA_60455_OG_M1_G3M9 [endoplasmic reticulum]

12376. KLMA_60455_export sp to cytosol
   KLMA_60455_sp [endoplasmic reticulum] => KLMA 60455 sp [cytoplasm]

12377. KLMA 60455 OG M1 M9 ERADM sec Sbh1p Sss1p Ssh1p Cdc48p Ubx2p Ufd1p Npl4p complex
   8 Ubiquitin for Transfer [cytoplasm] + KLMA_60455_OG_M1_M9_misf_G5 [endoplasmic reticulum] => 8 Ubiquitin [cytoplasm] + KLMA 60455 OG M1 M9 misf G6 [cytoplasm]

12378. KLMA 60455 OG M1 M9 ERAD sec Dsk2p Rad23p Png1p Uba1p complex
   KLMA 60455 OG M1 M9 misf G6 [cytoplasm] => 12 N-acetyl-alpha-D-glucosamine 1-phosphate [cytoplasm] + 44 D-mannose [endoplasmic reticulum] + KLMA 60455 misfolding [cytoplasm]

12379. KLMA 60455 OG M1 M8 GNG G4 GOG G2 mature GLER COPI formation Arf1p Gea1p Gea2p Rer1p Erd2p Cop1p Sec26p Sec27p Sec21p Ret2p Sec28p Ret3p
   2 H2O [cytoplasm] + 2 GTP [cytoplasm] + KLMA 60455 OG M1 M8 GNG G4 GOG G2 mature[Golgi] [Golgi] => 2 H+ [cytoplasm] + 2 phosphate [cytoplasm] + 2 GDP [cytoplasm] + KLMA 60455 OG M1 M8 GNG G4 GOG G2 mature COPI G1 [cytoplasm]

12380. KLMA 60455 OG M1 M8 GNG G4 GOG G2 mature GLER COPI uncoating and fission Rer1p Ret2p Cop1p Sec27p Sec21p Bet1p
   KLMA 60455 OG M1 M8 GNG G4 GOG G2 mature COPI G1 [cytoplasm] => KLMA_60455_mature [endoplasmic reticulum]

12381. KLMA_60457 Signal peptidase
   H2O [cytoplasm] + KLMA 60457 translocate 3 [cytoplasm] => KLMA_60457 [endoplasmic reticulum] + KLMA_60457_sp [endoplasmic reticulum]

12382. KLMA_60457_export sp to cytosol
   KLMA_60457_sp [endoplasmic reticulum] => KLMA 60457 sp [cytoplasm]

12383. KLMA_60457_Survaliancecplx formation of misfoled protein_Yos9p_Hrd1p_Hrd3p
   8 Ubiquitin for Transfer [cytoplasm] + KLMA_60457_misf_G5 [endoplasmic reticulum] => 8 Ubiquitin [cytoplasm] + KLMA 60457 misf G6 [cytoplasm]

12384. KLMA 60457 mature GLER COPI formation Arf1p Gea1p Gea2p Rer1p Erd2p Cop1p Sec26p Sec27p Sec21p Ret2p Sec28p Ret3p
   2 H2O [cytoplasm] + 2 GTP [cytoplasm] + KLMA 60457 mature[Golgi] [Golgi] => 2 H+ [cytoplasm] + 2 phosphate [cytoplasm] + 2 GDP [cytoplasm] + KLMA 60457 mature COPI G1 [cytoplasm]

12385. KLMA 60457 mature GLER COPI uncoating and fission Rer1p Ret2p Cop1p Sec27p Sec21p Bet1p
   KLMA 60457 mature COPI G1 [cytoplasm] => KLMA_60457_mature [endoplasmic reticulum]

12386. KLMA_60457_mature_GLER3_final demand
   KLMA_60457_mature [endoplasmic reticulum] => KLMA_60457_folding [endoplasmic reticulum membrane]

12387. r_0324_complex_formation
   KLMA_60457_folding [endoplasmic reticulum membrane] => r 0324 complex [cytoplasm]

12388. Importing KLMA_60462 into m
   KLMA 60462 peptide [cytoplasm] => KLMA 60462 peptide [mitochondrion]

12389. export KLMA_60462 subunit from m
   KLMA 60462 subunit [mitochondrion] => KLMA 60462 subunit [cytoplasm]

12390. KLMA_60465_Post_translation_PSTA_sec_BIP_NEFS_complex
   21 ATP [cytoplasm] + 21 H2O [cytoplasm] + KLMA 60465 translocate 3 [cytoplasm] => 21 H+ [cytoplasm] + 21 ADP [cytoplasm] + 21 phosphate [cytoplasm] + KLMA_60465 [endoplasmic reticulum]

12391. KLMA_60465_Survaliancecplx formation of misfoled protein_Yos9p_Hrd1p_Hrd3p
   8 Ubiquitin for Transfer [cytoplasm] + KLMA_60465_misf_G5 [endoplasmic reticulum] => 8 Ubiquitin [cytoplasm] + KLMA 60465 misf G6 [cytoplasm]

12392. KLMA 60465 mature LDSV Arf1p Sec3p Sec5p Sec6p Sec8p Sec10p Sec15p Exo70p Exo84p Sec4p Chc1p Clc1p
   H2O [cytoplasm] + GTP [cytoplasm] + KLMA 60465 mature[Golgi] [Golgi] => H+ [cytoplasm] + phosphate [cytoplasm] + GDP [cytoplasm] + KLMA_60465_folding [cell envelope]

12393. r_1384_3_complex_formation
   KLMA_60465_folding [cell envelope] => r 1384 3 complex [cytoplasm]

12394. Importing KLMA_60482 into m
   KLMA 60482 peptide [cytoplasm] => KLMA 60482 peptide [mitochondrion]

12395. export KLMA_60482 subunit from m
   KLMA 60482 subunit [mitochondrion] => KLMA 60482 subunit [cytoplasm]

12396. Importing KLMA_60493 into n
   KLMA 60493 peptide [cytoplasm] => KLMA 60493 peptide [nucleus]

12397. export KLMA_60493 subunit from n
   KLMA 60493 subunit [nucleus] => KLMA 60493 subunit [cytoplasm]

12398. KLMA_60506_Post_translation_PSTA_sec_BIP_NEFS_complex
   9 ATP [cytoplasm] + 9 H2O [cytoplasm] + KLMA 60506 translocate 3 [cytoplasm] => 9 H+ [cytoplasm] + 9 ADP [cytoplasm] + 9 phosphate [cytoplasm] + KLMA_60506 [endoplasmic reticulum]

12399. KLMA_60506_ERADM_sec_Sbh1p_Sss1p_Ssh1p_Cdc48p_Ubx2p_Ufd1p_Npl4p_complex
   8 Ubiquitin for Transfer [cytoplasm] + KLMA_60506_misf_G5 [endoplasmic reticulum] => 8 Ubiquitin [cytoplasm] + KLMA 60506 misf G6 [cytoplasm]

12400. KLMA 60506 mature GLER COPI formation Arf1p Gea1p Gea2p Rer1p Erd2p Cop1p Sec26p Sec27p Sec21p Ret2p Sec28p Ret3p
   2 H2O [cytoplasm] + 2 GTP [cytoplasm] + KLMA 60506 mature[Golgi] [Golgi] => 2 H+ [cytoplasm] + 2 phosphate [cytoplasm] + 2 GDP [cytoplasm] + KLMA 60506 mature COPI G1 [cytoplasm]

12401. KLMA 60506 mature GLER COPI uncoating and fission Rer1p Ret2p Cop1p Sec27p Sec21p Bet1p
   KLMA 60506 mature COPI G1 [cytoplasm] => KLMA_60506_mature [endoplasmic reticulum]

12402. KLMA_60507_Post_translation_PSTA_sec_BIP_NEFS_complex
   20 ATP [cytoplasm] + 20 H2O [cytoplasm] + KLMA 60507 translocate 3 [cytoplasm] => 20 H+ [cytoplasm] + 20 ADP [cytoplasm] + 20 phosphate [cytoplasm] + KLMA_60507 [endoplasmic reticulum]

12403. KLMA_60507_Survaliancecplx formation of misfoled protein_Yos9p_Hrd1p_Hrd3p
   8 Ubiquitin for Transfer [cytoplasm] + KLMA_60507_misf_G5 [endoplasmic reticulum] => 8 Ubiquitin [cytoplasm] + KLMA 60507 misf G6 [cytoplasm]

12404. KLMA 60507 mature LDSV Arf1p Sec3p Sec5p Sec6p Sec8p Sec10p Sec15p Exo70p Exo84p Sec4p Chc1p Clc1p
   H2O [cytoplasm] + GTP [cytoplasm] + KLMA 60507 mature[Golgi] [Golgi] => H+ [cytoplasm] + phosphate [cytoplasm] + GDP [cytoplasm] + KLMA_60507_folding [cell envelope]

12405. r_1321_21_fwd_complex_formation
   KLMA_60507_folding [cell envelope] => r 1321 21 fwd complex [cytoplasm]

12406. r_1321_21_rvs_complex_formation
   KLMA_60507_folding [cell envelope] => r 1321 21 rvs complex [cytoplasm]

12407. r_1323_21_fwd_complex_formation
   KLMA_60507_folding [cell envelope] => r 1323 21 fwd complex [cytoplasm]

12408. r_1323_21_rvs_complex_formation
   KLMA_60507_folding [cell envelope] => r 1323 21 rvs complex [cytoplasm]

12409. r_1324_21_fwd_complex_formation
   KLMA_60507_folding [cell envelope] => r 1324 21 fwd complex [cytoplasm]

12410. r_1324_21_rvs_complex_formation
   KLMA_60507_folding [cell envelope] => r 1324 21 rvs complex [cytoplasm]

12411. r_1326_14_fwd_complex_formation
   KLMA_60507_folding [cell envelope] => r 1326 14 fwd complex [cytoplasm]

12412. r_1326_14_rvs_complex_formation
   KLMA_60507_folding [cell envelope] => r 1326 14 rvs complex [cytoplasm]

12413. r_1331_21_fwd_complex_formation
   KLMA_60507_folding [cell envelope] => r 1331 21 fwd complex [cytoplasm]

12414. r_1331_21_rvs_complex_formation
   KLMA_60507_folding [cell envelope] => r 1331 21 rvs complex [cytoplasm]

12415. r_1334_21_fwd_complex_formation
   KLMA_60507_folding [cell envelope] => r 1334 21 fwd complex [cytoplasm]

12416. r_1334_21_rvs_complex_formation
   KLMA_60507_folding [cell envelope] => r 1334 21 rvs complex [cytoplasm]

12417. r_1335_21_fwd_complex_formation
   KLMA_60507_folding [cell envelope] => r 1335 21 fwd complex [cytoplasm]

12418. r_1335_21_rvs_complex_formation
   KLMA_60507_folding [cell envelope] => r 1335 21 rvs complex [cytoplasm]

12419. r_1336_21_fwd_complex_formation
   KLMA_60507_folding [cell envelope] => r 1336 21 fwd complex [cytoplasm]

12420. r_1336_21_rvs_complex_formation
   KLMA_60507_folding [cell envelope] => r 1336 21 rvs complex [cytoplasm]

12421. r_1337_21_fwd_complex_formation
   KLMA_60507_folding [cell envelope] => r 1337 21 fwd complex [cytoplasm]

12422. r_1337_21_rvs_complex_formation
   KLMA_60507_folding [cell envelope] => r 1337 21 rvs complex [cytoplasm]

12423. r_1338_21_fwd_complex_formation
   KLMA_60507_folding [cell envelope] => r 1338 21 fwd complex [cytoplasm]

12424. r_1338_21_rvs_complex_formation
   KLMA_60507_folding [cell envelope] => r 1338 21 rvs complex [cytoplasm]

12425. r_1339_21_fwd_complex_formation
   KLMA_60507_folding [cell envelope] => r 1339 21 fwd complex [cytoplasm]

12426. r_1339_21_rvs_complex_formation
   KLMA_60507_folding [cell envelope] => r 1339 21 rvs complex [cytoplasm]

12427. r_1343_21_fwd_complex_formation
   KLMA_60507_folding [cell envelope] => r 1343 21 fwd complex [cytoplasm]

12428. r_1343_21_rvs_complex_formation
   KLMA_60507_folding [cell envelope] => r 1343 21 rvs complex [cytoplasm]

12429. r_1344_21_fwd_complex_formation
   KLMA_60507_folding [cell envelope] => r 1344 21 fwd complex [cytoplasm]

12430. r_1344_21_rvs_complex_formation
   KLMA_60507_folding [cell envelope] => r 1344 21 rvs complex [cytoplasm]

12431. r_1350_21_fwd_complex_formation
   KLMA_60507_folding [cell envelope] => r 1350 21 fwd complex [cytoplasm]

12432. r_1350_21_rvs_complex_formation
   KLMA_60507_folding [cell envelope] => r 1350 21 rvs complex [cytoplasm]

12433. r_1355_21_fwd_complex_formation
   KLMA_60507_folding [cell envelope] => r 1355 21 fwd complex [cytoplasm]

12434. r_1355_21_rvs_complex_formation
   KLMA_60507_folding [cell envelope] => r 1355 21 rvs complex [cytoplasm]

12435. r_1380_19_fwd_complex_formation
   KLMA_60507_folding [cell envelope] => r 1380 19 fwd complex [cytoplasm]

12436. r_1380_19_rvs_complex_formation
   KLMA_60507_folding [cell envelope] => r 1380 19 rvs complex [cytoplasm]

12437. r_1381_19_fwd_complex_formation
   KLMA_60507_folding [cell envelope] => r 1381 19 fwd complex [cytoplasm]

12438. r_1381_19_rvs_complex_formation
   KLMA_60507_folding [cell envelope] => r 1381 19 rvs complex [cytoplasm]

12439. r_1382_22_fwd_complex_formation
   KLMA_60507_folding [cell envelope] => r 1382 22 fwd complex [cytoplasm]

12440. r_1382_22_rvs_complex_formation
   KLMA_60507_folding [cell envelope] => r 1382 22 rvs complex [cytoplasm]

12441. r_1390_21_fwd_complex_formation
   KLMA_60507_folding [cell envelope] => r 1390 21 fwd complex [cytoplasm]

12442. r_1390_21_rvs_complex_formation
   KLMA_60507_folding [cell envelope] => r 1390 21 rvs complex [cytoplasm]

12443. r_1392_15_fwd_complex_formation
   KLMA_60507_folding [cell envelope] => r 1392 15 fwd complex [cytoplasm]

12444. r_1392_15_rvs_complex_formation
   KLMA_60507_folding [cell envelope] => r 1392 15 rvs complex [cytoplasm]

12445. r_1395_14_fwd_complex_formation
   KLMA_60507_folding [cell envelope] => r 1395 14 fwd complex [cytoplasm]

12446. r_1395_14_rvs_complex_formation
   KLMA_60507_folding [cell envelope] => r 1395 14 rvs complex [cytoplasm]

12447. r_1398_21_fwd_complex_formation
   KLMA_60507_folding [cell envelope] => r 1398 21 fwd complex [cytoplasm]

12448. r_1398_21_rvs_complex_formation
   KLMA_60507_folding [cell envelope] => r 1398 21 rvs complex [cytoplasm]

12449. r_1562_21_fwd_complex_formation
   KLMA_60507_folding [cell envelope] => r 1562 21 fwd complex [cytoplasm]

12450. r_1562_21_rvs_complex_formation
   KLMA_60507_folding [cell envelope] => r 1562 21 rvs complex [cytoplasm]

12451. r_1568_21_fwd_complex_formation
   KLMA_60507_folding [cell envelope] => r 1568 21 fwd complex [cytoplasm]

12452. r_1568_21_rvs_complex_formation
   KLMA_60507_folding [cell envelope] => r 1568 21 rvs complex [cytoplasm]

12453. r_1569_21_fwd_complex_formation
   KLMA_60507_folding [cell envelope] => r 1569 21 fwd complex [cytoplasm]

12454. r_1569_21_rvs_complex_formation
   KLMA_60507_folding [cell envelope] => r 1569 21 rvs complex [cytoplasm]

12455. KLMA_60515 Signal peptidase
   H2O [cytoplasm] + KLMA 60515 translocate 3 [cytoplasm] => KLMA_60515 [endoplasmic reticulum] + KLMA_60515_sp [endoplasmic reticulum]

12456. KLMA_60515_ERNG_NG_OSTC_complex ER N-glycosylation
   2 Glucose(3)Mannose(9)GlucoseNAc(2)-PP-dolichol [endoplasmic reticulum] + KLMA_60515 [endoplasmic reticulum] => 2 dolichyl phosphate[endoplasmic reticulum] + KLMA_60515_G3M9 [endoplasmic reticulum]

12457. KLMA_60515_export sp to cytosol
   KLMA_60515_sp [endoplasmic reticulum] => KLMA 60515 sp [cytoplasm]

12458. KLMA_60515_M9_Survaliancecplx formation of misfoled protein_Yos9p_Hrd1p_Hrd3p
   8 Ubiquitin for Transfer [cytoplasm] + KLMA_60515_M9_misf_G5 [endoplasmic reticulum] => 8 Ubiquitin [cytoplasm] + KLMA 60515 M9 misf G6 [cytoplasm]

12459. KLMA 60515 M9 ERAD sec Dsk2p Rad23p Png1p Uba1p complex
   KLMA 60515 M9 misf G6 [cytoplasm] => 4 N-acetyl-alpha-D-glucosamine 1-phosphate [cytoplasm] + 14 D-mannose [endoplasmic reticulum] + KLMA 60515 misfolding [cytoplasm]

12460. KLMA 60515 M8 GNG G4 mature transportFromGolgiToOthercompartment
   KLMA 60515 M8 GNG G4 mature[Golgi] [Golgi] => KLMA 60515 folding [mitochondrion]

12461. r_0383_fwd_complex_formation
   KLMA 60515 folding [mitochondrion] => r 0383 fwd complex [cytoplasm]

12462. r_0383_rvs_complex_formation
   KLMA 60515 folding [mitochondrion] => r 0383 rvs complex [cytoplasm]

12463. KLMA_60520 Signal peptidase
   H2O [cytoplasm] + KLMA 60520 translocate 3 [cytoplasm] => KLMA_60520 [endoplasmic reticulum] + KLMA_60520_sp [endoplasmic reticulum]

12464. KLMA_60520_ERNG_NG_OSTC_complex ER N-glycosylation
   5 Glucose(3)Mannose(9)GlucoseNAc(2)-PP-dolichol [endoplasmic reticulum] + KLMA_60520 [endoplasmic reticulum] => 5 dolichyl phosphate[endoplasmic reticulum] + KLMA_60520_G3M9 [endoplasmic reticulum]

12465. KLMA_60520_export sp to cytosol
   KLMA_60520_sp [endoplasmic reticulum] => KLMA 60520 sp [cytoplasm]

12466. KLMA_60520_M9_Survaliancecplx formation of misfoled protein_Yos9p_Hrd1p_Hrd3p
   8 Ubiquitin for Transfer [cytoplasm] + KLMA_60520_M9_misf_G5 [endoplasmic reticulum] => 8 Ubiquitin [cytoplasm] + KLMA 60520 M9 misf G6 [cytoplasm]

12467. KLMA 60520 M9 ERAD sec Dsk2p Rad23p Png1p Uba1p complex
   KLMA 60520 M9 misf G6 [cytoplasm] => 10 N-acetyl-alpha-D-glucosamine 1-phosphate [cytoplasm] + 35 D-mannose [endoplasmic reticulum] + KLMA 60520 misfolding [cytoplasm]

12468. KLMA 60520 M8 GNG G4 mature LDSV Arf1p Sec3p Sec5p Sec6p Sec8p Sec10p Sec15p Exo70p Exo84p Sec4p Chc1p Clc1p
   H2O [cytoplasm] + GTP [cytoplasm] + KLMA 60520 M8 GNG G4 mature[Golgi] [Golgi] => H+ [cytoplasm] + phosphate [cytoplasm] + GDP [cytoplasm] + KLMA_60520_folding [cell envelope]

12469. r_1176_2_fwd_complex_formation
   KLMA_60520_folding [cell envelope] => r 1176 2 fwd complex [cytoplasm]

12470. r_1176_2_rvs_complex_formation
   KLMA_60520_folding [cell envelope] => r 1176 2 rvs complex [cytoplasm]

12471. Importing KLMA_60527 into m
   KLMA 60527 peptide [cytoplasm] => KLMA 60527 peptide [mitochondrion]

12472. export KLMA_60527 subunit from m
   KLMA 60527 subunit [mitochondrion] => KLMA 60527 subunit [cytoplasm]

12473. Importing KLMA_60529 into m
   KLMA 60529 peptide [cytoplasm] => KLMA 60529 peptide [mitochondrion]

12474. export KLMA_60529 subunit from m
   KLMA 60529 subunit [mitochondrion] => KLMA 60529 subunit [cytoplasm]

12475. KLMA_60531_Post_translation_PSTA_sec_BIP_NEFS_complex
   8 ATP [cytoplasm] + 8 H2O [cytoplasm] + KLMA 60531 translocate 3 [cytoplasm] => 8 H+ [cytoplasm] + 8 ADP [cytoplasm] + 8 phosphate [cytoplasm] + KLMA_60531 [endoplasmic reticulum]

12476. KLMA_60531_Survaliancecplx formation of misfoled protein_Yos9p_Hrd1p_Hrd3p
   8 Ubiquitin for Transfer [cytoplasm] + KLMA_60531_misf_G5 [endoplasmic reticulum] => 8 Ubiquitin [cytoplasm] + KLMA 60531 misf G6 [cytoplasm]

12477. KLMA 60531 mature LDSV Arf1p Sec3p Sec5p Sec6p Sec8p Sec10p Sec15p Exo70p Exo84p Sec4p Chc1p Clc1p
   H2O [cytoplasm] + GTP [cytoplasm] + KLMA 60531 mature[Golgi] [Golgi] => H+ [cytoplasm] + phosphate [cytoplasm] + GDP [cytoplasm] + KLMA_60531_folding [cell envelope]

12478. r_1405_2_fwd_complex_formation
   KLMA_60531_folding [cell envelope] => r 1405 2 fwd complex [cytoplasm]

12479. r_1405_2_rvs_complex_formation
   KLMA_60531_folding [cell envelope] => r 1405 2 rvs complex [cytoplasm]

12480. r_1406_2_fwd_complex_formation
   KLMA_60531_folding [cell envelope] => r 1406 2 fwd complex [cytoplasm]

12481. r_1406_2_rvs_complex_formation
   KLMA_60531_folding [cell envelope] => r 1406 2 rvs complex [cytoplasm]

12482. r_1407_2_fwd_complex_formation
   KLMA_60531_folding [cell envelope] => r 1407 2 fwd complex [cytoplasm]

12483. r_1407_2_rvs_complex_formation
   KLMA_60531_folding [cell envelope] => r 1407 2 rvs complex [cytoplasm]

12484. r_1408_2_fwd_complex_formation
   KLMA_60531_folding [cell envelope] => r 1408 2 fwd complex [cytoplasm]

12485. r_1408_2_rvs_complex_formation
   KLMA_60531_folding [cell envelope] => r 1408 2 rvs complex [cytoplasm]

12486. r_1409_2_fwd_complex_formation
   KLMA_60531_folding [cell envelope] => r 1409 2 fwd complex [cytoplasm]

12487. r_1409_2_rvs_complex_formation
   KLMA_60531_folding [cell envelope] => r 1409 2 rvs complex [cytoplasm]

12488. r_1410_1_fwd_complex_formation
   KLMA_60531_folding [cell envelope] => r 1410 1 fwd complex [cytoplasm]

12489. r_1410_1_rvs_complex_formation
   KLMA_60531_folding [cell envelope] => r 1410 1 rvs complex [cytoplasm]

12490. r_1411_1_fwd_complex_formation
   KLMA_60531_folding [cell envelope] => r 1411 1 fwd complex [cytoplasm]

12491. r_1411_1_rvs_complex_formation
   KLMA_60531_folding [cell envelope] => r 1411 1 rvs complex [cytoplasm]

12492. r_1412_2_fwd_complex_formation
   KLMA_60531_folding [cell envelope] => r 1412 2 fwd complex [cytoplasm]

12493. r_1412_2_rvs_complex_formation
   KLMA_60531_folding [cell envelope] => r 1412 2 rvs complex [cytoplasm]

12494. r_1413_2_fwd_complex_formation
   KLMA_60531_folding [cell envelope] => r 1413 2 fwd complex [cytoplasm]

12495. r_1413_2_rvs_complex_formation
   KLMA_60531_folding [cell envelope] => r 1413 2 rvs complex [cytoplasm]

12496. r_1418_3_fwd_complex_formation
   KLMA_60531_folding [cell envelope] => r 1418 3 fwd complex [cytoplasm]

12497. r_1418_3_rvs_complex_formation
   KLMA_60531_folding [cell envelope] => r 1418 3 rvs complex [cytoplasm]

12498. r_1419_2_fwd_complex_formation
   KLMA_60531_folding [cell envelope] => r 1419 2 fwd complex [cytoplasm]

12499. r_1419_2_rvs_complex_formation
   KLMA_60531_folding [cell envelope] => r 1419 2 rvs complex [cytoplasm]

12500. r_1423_3_fwd_complex_formation
   KLMA_60531_folding [cell envelope] => r 1423 3 fwd complex [cytoplasm]

12501. r_1423_3_rvs_complex_formation
   KLMA_60531_folding [cell envelope] => r 1423 3 rvs complex [cytoplasm]

12502. r_1424_3_fwd_complex_formation
   KLMA_60531_folding [cell envelope] => r 1424 3 fwd complex [cytoplasm]

12503. r_1424_3_rvs_complex_formation
   KLMA_60531_folding [cell envelope] => r 1424 3 rvs complex [cytoplasm]

12504. r_1425_4_fwd_complex_formation
   KLMA_60531_folding [cell envelope] => r 1425 4 fwd complex [cytoplasm]

12505. r_1425_4_rvs_complex_formation
   KLMA_60531_folding [cell envelope] => r 1425 4 rvs complex [cytoplasm]

12506. r_1428_1_fwd_complex_formation
   KLMA_60531_folding [cell envelope] => r 1428 1 fwd complex [cytoplasm]

12507. r_1428_1_rvs_complex_formation
   KLMA_60531_folding [cell envelope] => r 1428 1 rvs complex [cytoplasm]

12508. r_1429_2_fwd_complex_formation
   KLMA_60531_folding [cell envelope] => r 1429 2 fwd complex [cytoplasm]

12509. r_1429_2_rvs_complex_formation
   KLMA_60531_folding [cell envelope] => r 1429 2 rvs complex [cytoplasm]

12510. r_1430_2_fwd_complex_formation
   KLMA_60531_folding [cell envelope] => r 1430 2 fwd complex [cytoplasm]

12511. r_1430_2_rvs_complex_formation
   KLMA_60531_folding [cell envelope] => r 1430 2 rvs complex [cytoplasm]

12512. r_1431_2_fwd_complex_formation
   KLMA_60531_folding [cell envelope] => r 1431 2 fwd complex [cytoplasm]

12513. r_1431_2_rvs_complex_formation
   KLMA_60531_folding [cell envelope] => r 1431 2 rvs complex [cytoplasm]

12514. r_1432_2_fwd_complex_formation
   KLMA_60531_folding [cell envelope] => r 1432 2 fwd complex [cytoplasm]

12515. r_1432_2_rvs_complex_formation
   KLMA_60531_folding [cell envelope] => r 1432 2 rvs complex [cytoplasm]

12516. r_1433_2_fwd_complex_formation
   KLMA_60531_folding [cell envelope] => r 1433 2 fwd complex [cytoplasm]

12517. r_1433_2_rvs_complex_formation
   KLMA_60531_folding [cell envelope] => r 1433 2 rvs complex [cytoplasm]

12518. r_1437_2_fwd_complex_formation
   KLMA_60531_folding [cell envelope] => r 1437 2 fwd complex [cytoplasm]

12519. r_1437_2_rvs_complex_formation
   KLMA_60531_folding [cell envelope] => r 1437 2 rvs complex [cytoplasm]

12520. r_1438_1_fwd_complex_formation
   KLMA_60531_folding [cell envelope] => r 1438 1 fwd complex [cytoplasm]

12521. r_1438_1_rvs_complex_formation
   KLMA_60531_folding [cell envelope] => r 1438 1 rvs complex [cytoplasm]

12522. r_1439_1_fwd_complex_formation
   KLMA_60531_folding [cell envelope] => r 1439 1 fwd complex [cytoplasm]

12523. r_1439_1_rvs_complex_formation
   KLMA_60531_folding [cell envelope] => r 1439 1 rvs complex [cytoplasm]

12524. r_1440_1_fwd_complex_formation
   KLMA_60531_folding [cell envelope] => r 1440 1 fwd complex [cytoplasm]

12525. r_1440_1_rvs_complex_formation
   KLMA_60531_folding [cell envelope] => r 1440 1 rvs complex [cytoplasm]

12526. r_1442_2_fwd_complex_formation
   KLMA_60531_folding [cell envelope] => r 1442 2 fwd complex [cytoplasm]

12527. r_1442_2_rvs_complex_formation
   KLMA_60531_folding [cell envelope] => r 1442 2 rvs complex [cytoplasm]

12528. Importing KLMA_60541 into m
   KLMA 60541 peptide [cytoplasm] => KLMA 60541 peptide [mitochondrion]

12529. export KLMA_60541 subunit from m
   KLMA 60541 subunit [mitochondrion] => KLMA 60541 subunit [cytoplasm]

12530. KLMA_60542_Post_translation_PSTA_sec_BIP_NEFS_complex
   7 ATP [cytoplasm] + 7 H2O [cytoplasm] + KLMA 60542 translocate 3 [cytoplasm] => 7 H+ [cytoplasm] + 7 ADP [cytoplasm] + 7 phosphate [cytoplasm] + KLMA_60542 [endoplasmic reticulum]

12531. KLMA_60542_Survaliancecplx formation of misfoled protein_Yos9p_Hrd1p_Hrd3p
   8 Ubiquitin for Transfer [cytoplasm] + KLMA_60542_misf_G5 [endoplasmic reticulum] => 8 Ubiquitin [cytoplasm] + KLMA 60542 misf G6 [cytoplasm]

12532. KLMA 60542 mature GLER COPI formation Arf1p Gea1p Gea2p Rer1p Erd2p Cop1p Sec26p Sec27p Sec21p Ret2p Sec28p Ret3p
   2 H2O [cytoplasm] + 2 GTP [cytoplasm] + KLMA 60542 mature[Golgi] [Golgi] => 2 H+ [cytoplasm] + 2 phosphate [cytoplasm] + 2 GDP [cytoplasm] + KLMA 60542 mature COPI G1 [cytoplasm]

12533. KLMA 60542 mature GLER COPI uncoating and fission Rer1p Ret2p Cop1p Sec27p Sec21p Bet1p
   KLMA 60542 mature COPI G1 [cytoplasm] => KLMA_60542_mature [endoplasmic reticulum]

12534. KLMA_60553 Signal peptidase
   H2O [cytoplasm] + KLMA 60553 translocate 3 [cytoplasm] => KLMA_60553 [endoplasmic reticulum] + KLMA_60553_sp [endoplasmic reticulum]

12535. KLMA_60553_OG_EROG_Pmt2p_Pmt5p_Pmt1p_Pmt6p_Pmt4p_Pmt3p_complex ER O-glycosylation
   dolichyl D-mannosyl phosphate [endoplasmic reticulum] + KLMA_60553 [endoplasmic reticulum] => dolichyl phosphate[endoplasmic reticulum] + KLMA_60553_OG_M1 [endoplasmic reticulum]

12536. KLMA_60553_export sp to cytosol
   KLMA_60553_sp [endoplasmic reticulum] => KLMA 60553 sp [cytoplasm]

12537. KLMA_60553_OG_M1_Survaliancecplx formation of misfoled protein_Yos9p_Hrd1p_Hrd3p
   8 Ubiquitin for Transfer [cytoplasm] + KLMA_60553_OG_M1_misf_G5 [endoplasmic reticulum] => 8 Ubiquitin [cytoplasm] + KLMA 60553 OG M1 misf G6 [cytoplasm]

12538. KLMA 60553 OG M1 ERAD sec Dsk2p Rad23p Png1p Uba1p complex
   KLMA 60553 OG M1 misf G6 [cytoplasm] => D-mannose [endoplasmic reticulum] + KLMA 60553 misfolding [cytoplasm]

12539. KLMA 60553 OG M1 GOG G2 mature HDSVI Arf1p Pep12p Swa2p Chc1p Clc1p Apl4p Apl2p Apm1p Aps1p
   H2O [cytoplasm] + GTP [cytoplasm] + KLMA 60553 OG M1 GOG G2 mature[Golgi] [Golgi] => H+ [cytoplasm] + phosphate [cytoplasm] + GDP [cytoplasm] + KLMA_60553_OG_M1_GOG_G2_mature [cell envelope]

12540. KLMA 60553 OG M1 GOG G2 mature HDSVII Vps1p Chc1p Clc1p
   H2O [cytoplasm] + GTP [cytoplasm] + KLMA_60553_OG_M1_GOG_G2_mature [cell envelope] => H+ [cytoplasm] + phosphate [cytoplasm] + GDP [cytoplasm] + KLMA 60553 folding [extracellular]

12541. r_0744_2_complex_formation
   KLMA 60553 folding [extracellular] => r 0744 2 complex [cytoplasm]

12542. KLMA_60556 Signal peptidase
   H2O [cytoplasm] + KLMA 60556 translocate 3 [cytoplasm] => KLMA_60556 [endoplasmic reticulum] + KLMA_60556_sp [endoplasmic reticulum]

12543. KLMA_60556_export sp to cytosol
   KLMA_60556_sp [endoplasmic reticulum] => KLMA 60556 sp [cytoplasm]

12544. KLMA_60556_Survaliancecplx formation of misfoled protein_Yos9p_Hrd1p_Hrd3p
   8 Ubiquitin for Transfer [cytoplasm] + KLMA_60556_misf_G5 [endoplasmic reticulum] => 8 Ubiquitin [cytoplasm] + KLMA 60556 misf G6 [cytoplasm]

12545. KLMA 60556 mature LDSV Arf1p Sec3p Sec5p Sec6p Sec8p Sec10p Sec15p Exo70p Exo84p Sec4p Chc1p Clc1p
   H2O [cytoplasm] + GTP [cytoplasm] + KLMA 60556 mature[Golgi] [Golgi] => H+ [cytoplasm] + phosphate [cytoplasm] + GDP [cytoplasm] + KLMA_60556_folding [cell envelope]

Subsystem: Transport